# Cardiolipin Biosynthesis CL(15:0/19:0/i-21:0/a-25:0) (SMP0662635)

Organism: Rattus norvegicus
Category: Metabolite Pathway / Metabolic
Propagated by homology from SMP0222120

## Summary
Cardiolipin (CL) is an important component of the inner mitochondrial membrane where it constitutes about 20% of the total lipid composition. It is essential for the optimal function of numerous enzymes that are involved in mitochondrial energy metabolism (Wikipedia). Cardiolipin biosynthesis occurs mainly in the mitochondria, but there also exists an alternative synthesis route for CDP-diacylglycerol that takes place in the endoplasmic reticulum. This second route may supplement this pathway. All membrane-localized enzymes are coloured dark green in the image. First, dihydroxyacetone phosphate (or glycerone phosphate) from glycolysis is used by the cytosolic enzyme glycerol-3-phosphate dehydrogenase [NAD(+)] to synthesize sn-glycerol 3-phosphate. Second, the mitochondrial outer membrane enzyme glycerol-3-phosphate acyltransferase esterifies an acyl-group to the sn-1 position of sn-glycerol 3-phosphate to form 1-acyl-sn-glycerol 3-phosphate (lysophosphatidic acid or LPA). Third, the enzyme 1-acyl-sn-glycerol-3-phosphate acyltransferase converts LPA into phosphatidic acid (PA or 1,2-diacyl-sn-glycerol 3-phosphate) by esterifying an acyl-group to the sn-2 position of the glycerol backbone. PA is then transferred to the inner mitochondrial membrane to continue cardiolipin synthesis. Fourth, magnesium-dependent phosphatidate cytidylyltransferase catalyzes the conversion of PA into CDP-diacylglycerol. Fifth, CDP-diacylglycerol--glycerol-3-phosphate 3-phosphatidyltransferase synthesizes phosphatidylglycerophosphate (PGP). Sixth, phosphatidylglycerophosphatase and protein-tyrosine phosphatase dephosphorylates PGP to form phosphatidylglycerol (PG). Last, cardiolipin synthase catalyzes the synthesis of cardiolipin by transferring a phosphatidyl group from a second CDP-diacylglycerol to PG. It requires a divalent metal cation cofactor.

## References
PMID 15057822, PMID 22673903, PMID 15489334, PMID 15632090